Methane metabolism in an organism or community that the file does not name
Subsystem of rm_A_aegypti (natJimenez/eukaryo_methods), a genome-scale metabolic model of an organism or community that the file does not name. It holds 5 reactions and 9 genes.
The model file names no subsystems; reactions are grouped by the subsystem or pathway that their identifiers have in BiGG, VMH, KEGG or MetaCyc, so a group may be only a fragment of its pathway.

reaction | equation | compartment | EC | gene rule | PMID
MNXR95708: methanol dehydrogenase;formaldehyde reductase | methanol + NAD+ <=> formaldehyde + NADH + H+ | system | 1.1.1.244 | XP_001664064.2 | -
MNXR104357: S-formylglutathione hydrolase | S-formylglutathione + H2O => formate + glutathione + H+ | system | 3.1.2.12 | XP_001657864.1 | -
MNXR153517: fructose-1,6-bisphosphate aldolase;D-fructose-1,6-bisphosphate D-glyceraldehyde-3-phosphate-lyase (glycerone-phosphate-forming);fructose bisphosphate aldolase;fructose-bisphosphate aldolase;D-fructose 1,6-bisphosphate aldolase | beta-D-fructose 1,6-bisphosphate <=> glycerone phosphate + D-glyceraldehyde 3-phosphate | system | 4.1.2.13 | XP_001651423.1 or XP_001651424.1 | -
MNXR145952: 6-phosphofructose kinase;6-phosphofructokinase | ATP + beta-D-fructofuranose 6-phosphate => ADP + beta-D-fructose 1,6-bisphosphate + H+ | system | 2.7.1.11 | XP_001652300.1 or XP_021696006.1 or XP_021696007.1 | -
MNXR99465: fructose-1,6-bisphosphatase;fructose 1,6-bisphosphatase;fructose-1,6-biphosphate phosphatase | beta-D-fructose 1,6-bisphosphate + H2O => beta-D-fructofuranose 6-phosphate + phosphate | system | 3.1.3.11 | XP_021695290.1 or XP_021695477.1 | -

Genes: XP_001651423.1, XP_001651424.1, XP_001664064.2, XP_001652300.1, XP_021696006.1, XP_021696007.1, XP_021695290.1, XP_021695477.1, XP_001657864.1